C_acetobutylicum (DriesClose/Validation-PaRMMoSaHN): toluene degradation to benzoate
Organism: an organism or community that the file does not name
9 reactions and 5 genes.

1. 4-hydroxybenzaldehyde:NAD+ oxidoreductase (rxn00957_c0), EC 1.2.1.64
   H2O + NAD + p-Hydroxybenzaldehyde <-> 2 H+ + NADH + 4-Hydroxybenzoate  (cytosol)
   Genes: BCPNCO_18690

2. Benzaldehyde:NAD+ oxidoreductase (rxn01032_c0), EC 1.2.1.28
   H2O + NAD + Benzaldehyde <-> 2 H+ + NADH + Benzoate  (cytosol)
   Genes: BCPNCO_18690

3. cyclohexanol:NAD+ oxidoreductase (rxn01597_c0), EC 1.1.1.245
   H+ + NADH + Cyclohexanone <-> NAD + Hexalin  (cytosol)
   Genes: BCPNCO_18240

4. Phenylethylalcohol:NAD+ oxidoreductase (rxn01902_c0), EC 1.1.1.1
   NAD + 2-phenylethanol <-> H+ + NADH + alpha-Tolualdehyde  (cytosol)
   Genes: BCPNCO_17245 or BCPNCO_19285 or BCPNCO_19935

5. 4-Hydroxyphenylethanol:NAD+ oxidoreductase (rxn02996_c0), EC 1.1.1.1
   NAD + Tyrosol <-> H+ + NADH + 4-Hydroxyphenylacetaldehyde  (cytosol)
   Genes: BCPNCO_17245 or BCPNCO_19285 or BCPNCO_19935

6. p-Methylbenzaldehyde:NADP+ oxidoreductase (rxn03601_c0), EC 1.2.1.28
   H2O + NADP + p-Tolualdehyde <-> 2 H+ + NADPH + Toluate  (cytosol)

7. rxn03934 (rxn03934_c0), EC 1.2.1.28
   H2O + NADP + o-Tolualdehyde <-> 2 H+ + NADPH + o-Toluate  (cytosol)

8. rxn03935 (rxn03935_c0), EC 1.2.1.28
   H2O + NADP + m-Tolualdehyde <-> 2 H+ + NADPH + m-toluate  (cytosol)

9. 3-hydroxybenzaldehyde:NAD+ oxidoreductase (rxn07482_c0), EC 1.2.1.64
   H2O + NAD + 3-Hydroxybenzaldehyde <-> 2 H+ + NADH + 3-Hydroxybenzoate  (cytosol)
   Genes: BCPNCO_18690

Genes: BCPNCO_18690, BCPNCO_18240, BCPNCO_17245, BCPNCO_19285, BCPNCO_19935